# Metabolic pathways - Tenacibaculum maritimum (part 4 of 6)
KEGG pathway tmar01100
Organism: Tenacibaculum maritimum (Prokaryotes > Bacteria > Bacteroidota > Tenacibaculum)
The steps and any description are KEGG's general ones. This genome's genes are matched to them by orthology.

[Tyrosine degradation, tyrosine => homogentisate (module M00044, partly present)]
(1) L-Tyrosine <=> 3-(4-Hydroxyphenyl)pyruvate. L-Tyrosine + 2-Oxoglutarate <=> 3-(4-Hydroxyphenyl)pyruvate + L-Glutamate (R00734, EC 2.6.1.1, 2.6.1.9). Catalysed by aspartate aminotransferase: MARIT_1675, aspC (MARIT_2782); histidinol-phosphate aminotransferase: hisC.
(2) 3-(4-Hydroxyphenyl)pyruvate <=> Homogentisate. 3-(4-Hydroxyphenyl)pyruvate + Oxygen <=> Homogentisate + CO2 (R02521, EC 1.13.11.27). Catalysed by 4-hydroxyphenylpyruvate dioxygenase: hpd (MARIT_0187).
(3) Homogentisate <=> 4-Maleylacetoacetate. Homogentisate + Oxygen <=> 4-Maleylacetoacetate (R02519, EC 1.13.11.5). Catalysed by homogentisate 1,2-dioxygenase: MARIT_0186.
(4) 4-Maleylacetoacetate <=> 4-Fumarylacetoacetate. Reaction R03181. No gene is listed for this step.
(5) 4-Fumarylacetoacetate <=> Acetoacetate + Fumarate. Acetoacetate + Fumarate <=> 4-Fumarylacetoacetate + H2O (R01364, EC 3.7.1.2). Catalysed by fumarylacetoacetase: MARIT_1575.

[Pantothenate biosynthesis, valine/L-aspartate => pantothenate (module M00119, partly present)]
(1) L-Valine <=> 3-Methyl-2-oxobutanoic acid. Reaction R01214 (ilvE, MARIT_1303), as in step 5 of module M00019.
(2) 3-Methyl-2-oxobutanoic acid <=> 2-Dehydropantoate. 5,10-Methylenetetrahydrofolate + 3-Methyl-2-oxobutanoic acid + H2O <=> Tetrahydrofolate + 2-Dehydropantoate (R01226, EC 2.1.2.11). Catalysed by 3-methyl-2-oxobutanoate hydroxymethyltransferase: panB (MARIT_3085).
(3) 2-Dehydropantoate <=> (R)-Pantoate. Reaction R02472. No gene is listed for this step.
(4) New starting compound: L-Aspartate <=> beta-Alanine. L-Aspartate <=> beta-Alanine + CO2 (R00489, EC 4.1.1.11). Catalysed by aspartate 1-decarboxylase: panD (MARIT_0279).
(5) (R)-Pantoate + beta-Alanine <=> Pantothenate. ATP + (R)-Pantoate + beta-Alanine <=> AMP + Diphosphate + Pantothenate (R02473, EC 6.3.2.1). Catalysed by pantoate--beta-alanine ligase: panC (MARIT_0278).

[C5 isoprenoid biosynthesis, mevalonate pathway (module M00095, partly present)]
(1) Acetyl-CoA <=> Acetoacetyl-CoA. 2 Acetyl-CoA <=> CoA + Acetoacetyl-CoA (R00238, EC 2.3.1.16, 2.3.1.9). Catalysed by acetyl-CoA C-acetyltransferase: MARIT_0504, phbA (MARIT_2188); acetyl-CoA acyltransferase: MARIT_0940.
(2) Acetoacetyl-CoA + Acetyl-CoA <=> (S)-3-Hydroxy-3-methylglutaryl-CoA. Reaction R01978. No gene is listed for this step.
(3) (S)-3-Hydroxy-3-methylglutaryl-CoA <=> (R)-Mevalonate. Reaction R02082. No gene is listed for this step.
(4) (R)-Mevalonate <=> (R)-5-Phosphomevalonate. ATP + (R)-Mevalonate <=> ADP + (R)-5-Phosphomevalonate (R02245, EC 2.7.1.36). Catalysed by mevalonate kinase: mvaK (MARIT_0614).
(5) (R)-5-Phosphomevalonate <=> (R)-5-Diphosphomevalonate. Reaction R03245. No gene is listed for this step.
(6) (R)-5-Diphosphomevalonate <=> Isopentenyl diphosphate. ATP + (R)-5-Diphosphomevalonate <=> ADP + Orthophosphate + Isopentenyl diphosphate + CO2 (R01121, EC 4.1.1.33). Catalysed by diphosphomevalonate decarboxylase: mvaD (MARIT_0616).
(7) Isopentenyl diphosphate <=> Dimethylallyl diphosphate (R01123, EC 5.3.3.2). Catalysed by isopentenyl-diphosphate Delta-isomerase: idi (MARIT_1222), MARIT_1852.

[Assimilatory sulfate reduction, sulfate => H2S (module M00176, partly present)]
(1) Sulfate <=> Adenylyl sulfate. ATP + Sulfate <=> Diphosphate + Adenylyl sulfate (R00529, EC 2.7.7.4). Catalysed by sulfate adenylyltransferase subunit 1: cysN (MARIT_2607); sulfate adenylyltransferase subunit 2: cysD (MARIT_2606).
(2) Adenylyl sulfate <=> 3'-Phosphoadenylyl sulfate. Reaction R00509. No gene is listed for this step.
(3) 3'-Phosphoadenylyl sulfate <=> Sulfite. Thioredoxin + 3'-Phosphoadenylyl sulfate <=> Thioredoxin disulfide + Sulfite + Adenosine 3',5'-bisphosphate (R02021, EC 1.8.4.8). Catalysed by phosphoadenosine phosphosulfate reductase: cysH (MARIT_2605).
(4) Sulfite <=> Hydrogen sulfide. Hydrogen sulfide + 3 NADP+ + 3 H2O <=> Sulfite + 3 NADPH + 3 H+ (R00858, EC 1.8.1.2). Catalysed by sulfite reductase (NADPH) flavoprotein alpha-component: MARIT_1308. Alternatively: Hydrogen sulfide + 6 Oxidized ferredoxin + 3 H2O <=> Sulfite + 6 Reduced ferredoxin + 6 H+ (R00859, EC 1.8.7.1). Catalysed by sulfite reductase (ferredoxin): MARIT_2609.

[Molybdenum cofactor biosynthesis, GTP => molybdenum cofactor (module M00880, partly present)]
(1) GTP <=> (8S)-3',8-Cyclo-7,8-dihydroguanosine 5'-triphosphate. GTP + S-Adenosyl-L-methionine + Reduced acceptor <=> (8S)-3',8-Cyclo-7,8-dihydroguanosine 5'-triphosphate + 5'-Deoxyadenosine + L-Methionine + Acceptor (R09394, EC 4.1.99.22). Catalysed by GTP 3',8-cyclase: moaA (MARIT_0110).
(2) (8S)-3',8-Cyclo-7,8-dihydroguanosine 5'-triphosphate <=> Precursor Z. (8S)-3',8-Cyclo-7,8-dihydroguanosine 5'-triphosphate + H2O <=> Precursor Z + Diphosphate (R11372, EC 4.6.1.17). Catalysed by cyclic pyranopterin monophosphate synthase: moaC (MARIT_0108).
(3) Precursor Z <=> Molybdopterin. Precursor Z + 2 Thiocarboxy-[sulfur-carrier protein] <=> Molybdopterin + 2 Sulfur-carrier protein (R09395, EC 2.8.1.12). Catalysed by molybdopterin synthase catalytic subunit: moaE (MARIT_3101).
(4) Molybdopterin <=> Adenylated molybdopterin. Reaction R09726. No gene is listed for this step.
(5) Adenylated molybdopterin <=> Molybdoenzyme molybdenum cofactor. Adenylated molybdopterin + Molybdate <=> Molybdoenzyme molybdenum cofactor + AMP + H2O (R09735, EC 2.10.1.1). Catalysed by molybdopterin molybdotransferase: moeA (MARIT_0109).

[UDP-MurNAc biosynthesis, Fru-6P => UDP-MurNAc (module M00995, partly present)]
(1) D-Fructose 6-phosphate <=> D-Glucosamine 6-phosphate. L-Glutamine + D-Fructose 6-phosphate <=> L-Glutamate + D-Glucosamine 6-phosphate (R00768, EC 2.6.1.16). Catalysed by glutamine---fructose-6-phosphate transaminase (isomerizing): glmS (MARIT_0275).
(2) D-Glucosamine 6-phosphate <=> alpha-D-Glucosamine 1-phosphate. Reaction R02060. No gene is listed for this step.
(3) alpha-D-Glucosamine 1-phosphate <=> N-Acetyl-alpha-D-glucosamine 1-phosphate. Reaction R05332. No gene is listed for this step.
(4) N-Acetyl-alpha-D-glucosamine 1-phosphate <=> UDP-N-acetyl-alpha-D-glucosamine. Reaction R00416. No gene is listed for this step.
(5) UDP-N-acetyl-alpha-D-glucosamine <=> UDP-N-acetyl-3-(1-carboxyvinyl)-D-glucosamine. Phosphoenolpyruvate + UDP-N-acetyl-alpha-D-glucosamine <=> UDP-N-acetyl-3-(1-carboxyvinyl)-D-glucosamine + Orthophosphate (R00660, EC 2.5.1.7). Catalysed by UDP-N-acetylglucosamine 1-carboxyvinyltransferase: murA (MARIT_1839).
(6) UDP-N-acetyl-3-(1-carboxyvinyl)-D-glucosamine <=> UDP-N-acetylmuramate. UDP-N-acetylmuramate + NAD+ <=> UDP-N-acetyl-3-(1-carboxyvinyl)-D-glucosamine + NADH + H+ (R03191, EC 1.3.1.98). Catalysed by UDP-N-acetylmuramate dehydrogenase: murB (MARIT_1676). Alternatively: UDP-N-acetylmuramate + NADP+ <=> UDP-N-acetyl-3-(1-carboxyvinyl)-D-glucosamine + NADPH + H+ (R03192, EC 1.3.1.98). Catalysed by UDP-N-acetylmuramate dehydrogenase: murB.

[UDP-ManNAc3NAcA biosynthesis, UDP-GlcNAc => UDP-ManNAc3NAcA (module M01035, partly present)]
(1) UDP-N-acetyl-alpha-D-glucosamine <=> UDP-N-acetyl-2-amino-2-deoxy-D-glucuronate. UDP-N-acetyl-alpha-D-glucosamine + 2 NAD+ + H2O <=> UDP-N-acetyl-2-amino-2-deoxy-D-glucuronate + 2 NADH + 2 H+ (R00421, EC 1.1.1.136). Catalysed by UDP-N-acetyl-D-glucosamine/UDP-N-acetyl-D-galactosamine dehydrogenase: MARIT_2537.
(2) UDP-N-acetyl-2-amino-2-deoxy-D-glucuronate <=> UDP-2-acetamido-2-deoxy-alpha-D-ribo-hex-3-uluronate. UDP-N-acetyl-2-amino-2-deoxy-D-glucuronate + NAD+ <=> UDP-2-acetamido-2-deoxy-alpha-D-ribo-hex-3-uluronate + NADH + H+ (R10140, EC 1.1.1.335). Catalysed by UDP-N-acetyl-2-amino-2-deoxyglucuronate dehydrogenase: wbpB (MARIT_2536).
(3) UDP-2-acetamido-2-deoxy-alpha-D-ribo-hex-3-uluronate <=> UDP-2-acetamido-3-amino-2,3-dideoxy-alpha-D-glucuronate. UDP-2-acetamido-2-deoxy-alpha-D-ribo-hex-3-uluronate + L-Glutamate <=> UDP-2-acetamido-3-amino-2,3-dideoxy-alpha-D-glucuronate + 2-Oxoglutarate (R10141, EC 2.6.1.98). Catalysed by UDP-2-acetamido-2-deoxy-ribo-hexuluronate aminotransferase: degT (MARIT_0517).
(4) UDP-2-acetamido-3-amino-2,3-dideoxy-alpha-D-glucuronate <=> UDP-2,3-diacetamido-2,3-dideoxy-alpha-D-glucuronate. Acetyl-CoA + UDP-2-acetamido-3-amino-2,3-dideoxy-alpha-D-glucuronate <=> CoA + UDP-2,3-diacetamido-2,3-dideoxy-alpha-D-glucuronate (R10100, EC 2.3.1.201). Catalysed by UDP-2-acetamido-3-amino-2,3-dideoxy-glucuronate N-acetyltransferase: wbpD (MARIT_2955).
(5) UDP-2,3-diacetamido-2,3-dideoxy-alpha-D-glucuronate <=> UDP-2,3-diacetamido-2,3-dideoxy-alpha-D-mannuronate. Reaction R09600. No gene is listed for this step.

[Phenylalanine biosynthesis, chorismate => phenylpyruvate => phenylalanine (module M00024, partly present)]
(1) Chorismate <=> Prephenate (R01715, EC 5.4.99.5). Catalysed by chorismate mutase: aroGH (MARIT_2628).
(2) Prephenate <=> Phenylpyruvate. Prephenate <=> Phenylpyruvate + H2O + CO2 (R01373, EC 4.2.1.51). Catalysed by prephenate dehydratase: pheA (MARIT_2625).
(3) Phenylpyruvate <=> L-Phenylalanine. L-Phenylalanine + 2-Oxoglutarate <=> Phenylpyruvate + L-Glutamate (R00694, EC 2.6.1.1, 2.6.1.9). Catalysed by aspartate aminotransferase: MARIT_1675, aspC; histidinol-phosphate aminotransferase: hisC.

[Isoleucine biosynthesis, pyruvate => 2-oxobutanoate (module M00535, partly present)]
(1) Pyruvate <=> (R)-2-Methylmalate. Reaction R07399. No gene is listed for this step.
(2) (R)-2-Methylmalate <=> 2-Methylmaleate. (R)-2-Methylmalate <=> 2-Methylmaleate + H2O (R03896, EC 4.2.1.35). Catalysed by 3-isopropylmalate/(R)-2-methylmalate dehydratase large subunit: leuC; 3-isopropylmalate/(R)-2-methylmalate dehydratase small subunit: leuD.
(3) 2-Methylmaleate <=> D-erythro-3-Methylmalate. 2-Methylmaleate + H2O <=> D-erythro-3-Methylmalate (R03898, EC 4.2.1.35). Catalysed by 3-isopropylmalate/(R)-2-methylmalate dehydratase large subunit: leuC; 3-isopropylmalate/(R)-2-methylmalate dehydratase small subunit: leuD.
(4) D-erythro-3-Methylmalate <=> 2-Oxobutanoate. 2-Oxobutanoate + CO2 + NADH + H+ <=> D-erythro-3-Methylmalate + NAD+ (R00994, EC 1.1.1.85). Catalysed by 3-isopropylmalate dehydrogenase: leuB.

[Hydroxyproline degradation, trans-4-hydroxy-L-proline => 2-oxoglutarate (module M00948, partly present)]
(1) Hydroxyproline <=> cis-4-Hydroxy-D-proline (R03296, EC 5.1.1.8). Catalysed by 4-hydroxyproline epimerase: MARIT_0674.
(2) cis-4-Hydroxy-D-proline <=> 1-Pyrroline-4-hydroxy-2-carboxylate. Reaction R11428. No gene is listed for this step.
(3) 1-Pyrroline-4-hydroxy-2-carboxylate <=> 2,5-Dioxopentanoate. 1-Pyrroline-4-hydroxy-2-carboxylate + H2O <=> 2,5-Dioxopentanoate + Ammonia (R02280, EC 3.5.4.22). Catalysed by 1-pyrroline-4-hydroxy-2-carboxylate deaminase: dapA1 (MARIT_0672).
(4) 2,5-Dioxopentanoate <=> 2-Oxoglutarate. 2,5-Dioxopentanoate + NADP+ + H2O <=> 2-Oxoglutarate + NADPH + H+ (R00264, EC 1.2.1.26, 1.2.1.3). Catalysed by aldehyde dehydrogenase (NAD+): aldH (MARIT_0525); 2,5-dioxopentanoate dehydrogenase: MARIT_0673.

[Thiamine salvage pathway, HMP/HET => TMP (module M00899, partly present)]
(1) 5-(2-Hydroxyethyl)-4-methylthiazole <=> 4-Methyl-5-(2-phosphooxyethyl)thiazole. Reaction R04448. No gene is listed for this step.
(2) New starting compound: 4-Amino-5-hydroxymethyl-2-methylpyrimidine <=> 4-Amino-2-methyl-5-(phosphooxymethyl)pyrimidine. ATP + 4-Amino-5-hydroxymethyl-2-methylpyrimidine <=> ADP + 4-Amino-2-methyl-5-(phosphooxymethyl)pyrimidine (R03471, EC 2.7.1.49). Catalysed by hydroxymethylpyrimidine/phosphomethylpyrimidine kinase: MARIT_1645.
(3) 4-Amino-2-methyl-5-(phosphooxymethyl)pyrimidine <=> 4-Amino-5-hydroxymethyl-2-methylpyrimidine diphosphate. Reaction R04509 (MARIT_1645), as in step 7 of module M00127.
(4) 4-Amino-5-hydroxymethyl-2-methylpyrimidine diphosphate + 4-Methyl-5-(2-phosphooxyethyl)thiazole <=> Thiamin monophosphate. 4-Amino-5-hydroxymethyl-2-methylpyrimidine diphosphate + 4-Methyl-5-(2-phosphooxyethyl)thiazole <=> Diphosphate + Thiamin monophosphate (R03223, EC 2.5.1.3). Catalysed by thiamine-phosphate pyrophosphorylase: thiE, MARIT_1646.

[Serine biosynthesis, glycerate-3P => serine (module M00020, partly present)]
(1) 3-Phospho-D-glycerate <=> 3-Phosphonooxypyruvate. 3-Phospho-D-glycerate + NAD+ <=> 3-Phosphonooxypyruvate + NADH + H+ (R01513, EC 1.1.1.95). Catalysed by D-3-phosphoglycerate dehydrogenase / 2-oxoglutarate reductase: serBA (MARIT_1039), serA2 (MARIT_1453), serA3 (MARIT_3086).
(2) 3-Phosphonooxypyruvate <=> O-Phospho-L-serine. O-Phospho-L-serine + 2-Oxoglutarate <=> 3-Phosphonooxypyruvate + L-Glutamate (R04173, EC 2.6.1.52). Catalysed by phosphoserine aminotransferase: serC (MARIT_1454).
(3) O-Phospho-L-serine <=> L-Serine. Reaction R00582. No gene is listed for this step.

[Propanoyl-CoA metabolism, propanoyl-CoA => succinyl-CoA (module M00741, partly present)]
(1) Propanoyl-CoA <=> (S)-Methylmalonyl-CoA. Reaction R01859. No gene is listed for this step.
(2) (S)-Methylmalonyl-CoA <=> (R)-Methylmalonyl-CoA. (R)-Methylmalonyl-CoA <=> (S)-Methylmalonyl-CoA (R02765, EC 5.1.99.1). Catalysed by methylmalonyl-CoA/ethylmalonyl-CoA epimerase: yqjC (MARIT_0378).
(3) (R)-Methylmalonyl-CoA <=> Succinyl-CoA (R00833, EC 5.4.99.2). Catalysed by methylmalonyl-CoA mutase: mutB (MARIT_0902), mutA (MARIT_0903).

[Zeaxanthin biosynthesis, lycopene => beta-carotene => zeaxanthin (module M01045, partly present)]
(1) Lycopene <=> gamma-Carotene. Reaction R05341. No gene is listed for this step.
(2) gamma-Carotene <=> beta-Carotene. Reaction R03824. No gene is listed for this step.
(3) beta-Carotene => beta-Cryptoxanthin. beta-Carotene + 2 Reduced ferredoxin + H+ + Oxygen <=> beta-Cryptoxanthin + 2 Oxidized ferredoxin + H2O (R07558, EC 1.14.15.24). Catalysed by beta-carotene 3-hydroxylase: MARIT_0424.
(4) beta-Cryptoxanthin => Zeaxanthin. beta-Cryptoxanthin + 2 Reduced ferredoxin + H+ + Oxygen <=> Zeaxanthin + 2 Oxidized ferredoxin + H2O (R07559, EC 1.14.15.24). Catalysed by beta-carotene 3-hydroxylase: MARIT_0424.

[Further reactions]
(S)-3-Hydroxyhexadecanoyl-CoA <=> 3-Oxopalmitoyl-CoA. (S)-3-Hydroxyhexadecanoyl-CoA + NAD+ <=> 3-Oxopalmitoyl-CoA + NADH + H+ (R04737, EC 1.1.1.35). Catalysed by 3-hydroxyacyl-CoA dehydrogenase: MARIT_0941.
3-Oxopalmitoyl-CoA <=> Tetradecanoyl-CoA + Acetyl-CoA. Tetradecanoyl-CoA + Acetyl-CoA <=> CoA + 3-Oxopalmitoyl-CoA (R03991, EC 2.3.1.16). Catalysed by acetyl-CoA acyltransferase: MARIT_0940.
(S)-3-Hydroxytetradecanoyl-CoA <=> 3-Oxotetradecanoyl-CoA. (S)-3-Hydroxytetradecanoyl-CoA + NAD+ <=> 3-Oxotetradecanoyl-CoA + NADH (R04739, EC 1.1.1.35). Catalysed by 3-hydroxyacyl-CoA dehydrogenase: MARIT_0941.
3-Oxotetradecanoyl-CoA <=> Lauroyl-CoA + Acetyl-CoA. Lauroyl-CoA + Acetyl-CoA <=> CoA + 3-Oxotetradecanoyl-CoA (R03858, EC 2.3.1.16). Catalysed by acetyl-CoA acyltransferase: MARIT_0940.
(S)-3-Hydroxydodecanoyl-CoA <=> 3-Oxododecanoyl-CoA. (S)-3-Hydroxydodecanoyl-CoA + NAD+ <=> 3-Oxododecanoyl-CoA + NADH + H+ (R04741, EC 1.1.1.35). Catalysed by 3-hydroxyacyl-CoA dehydrogenase: MARIT_0941.
3-Oxododecanoyl-CoA <=> Decanoyl-CoA + Acetyl-CoA. Decanoyl-CoA + Acetyl-CoA <=> CoA + 3-Oxododecanoyl-CoA (R04742, EC 2.3.1.16). Catalysed by acetyl-CoA acyltransferase: MARIT_0940.
(S)-Hydroxydecanoyl-CoA <=> 3-Oxodecanoyl-CoA. (S)-Hydroxydecanoyl-CoA + NAD+ <=> 3-Oxodecanoyl-CoA + NADH + H+ (R04743, EC 1.1.1.35). Catalysed by 3-hydroxyacyl-CoA dehydrogenase: MARIT_0941.
3-Oxodecanoyl-CoA <=> Octanoyl-CoA + Acetyl-CoA. Octanoyl-CoA + Acetyl-CoA <=> CoA + 3-Oxodecanoyl-CoA (R03778, EC 2.3.1.16). Catalysed by acetyl-CoA acyltransferase: MARIT_0940.
(S)-3-Hydroxyoctanoyl-CoA <=> 3-Oxooctanoyl-CoA. (S)-3-Hydroxyoctanoyl-CoA + NAD+ <=> 3-Oxooctanoyl-CoA + NADH + H+ (R04745, EC 1.1.1.35). Catalysed by 3-hydroxyacyl-CoA dehydrogenase: MARIT_0941.
3-Oxooctanoyl-CoA <=> Hexanoyl-CoA + Acetyl-CoA. Hexanoyl-CoA + Acetyl-CoA <=> CoA + 3-Oxooctanoyl-CoA (R04747, EC 2.3.1.16). Catalysed by acetyl-CoA acyltransferase: MARIT_0940.
(S)-Hydroxyhexanoyl-CoA <=> 3-Oxohexanoyl-CoA. (S)-Hydroxyhexanoyl-CoA + NAD+ <=> 3-Oxohexanoyl-CoA + NADH + H+ (R04748, EC 1.1.1.35). Catalysed by 3-hydroxyacyl-CoA dehydrogenase: MARIT_0941.
3-Oxohexanoyl-CoA <=> Butanoyl-CoA + Acetyl-CoA. Acetyl-CoA + Butanoyl-CoA <=> CoA + 3-Oxohexanoyl-CoA (R01177, EC 2.3.1.16, 2.3.1.9). Catalysed by acetyl-CoA C-acetyltransferase: MARIT_0504, phbA; acetyl-CoA acyltransferase: MARIT_0940.
Crotonoyl-CoA <=> (S)-3-Hydroxybutanoyl-CoA. (S)-3-Hydroxybutanoyl-CoA <=> Crotonoyl-CoA + H2O (R03026, EC 4.2.1.150). Catalysed by short-chain-enoyl-CoA hydratase: MARIT_0138.
(S)-3-Hydroxybutanoyl-CoA <=> Acetoacetyl-CoA. (S)-3-Hydroxybutanoyl-CoA + NAD+ <=> Acetoacetyl-CoA + NADH + H+ (R01975, EC 1.1.1.35). Catalysed by 3-hydroxyacyl-CoA dehydrogenase: MARIT_0941.
7,9,12-Octaketide intermediate 3 <=> Octaketide bicyclic intermediate. 7,9,12-Octaketide intermediate 3 <=> Octaketide bicyclic intermediate + H2O (R09305, EC 4.-.-.-). Catalysed by cyclase: MARIT_2048.
2-Hydroxymuconate semialdehyde <=> 2-Hydroxymuconate. 2-Hydroxymuconate semialdehyde + NAD+ + H2O <=> 2-Hydroxymuconate + NADH + H+ (R02762, EC 1.2.1.85). Catalysed by aminomuconate-semialdehyde/2-hydroxymuconate-6-semialdehyde dehydrogenase: dmpC.
2-Hydroxy-5-methyl-cis,cis-muconic semialdehyde <=> 2-Hydroxy-5-methyl-cis,cis-muconate. 2-Hydroxy-5-methyl-cis,cis-muconic semialdehyde + NAD+ + H2O <=> 2-Hydroxy-5-methyl-cis,cis-muconate + NADH + H+ (R05353, EC 1.2.1.85). Catalysed by aminomuconate-semialdehyde/2-hydroxymuconate-6-semialdehyde dehydrogenase: dmpC.
3-Oxo-OPC8-CoA <=> OPC6-CoA. OPC6-CoA + Acetyl-CoA <=> CoA + 3-Oxo-OPC8-CoA (R07891, EC 2.3.1.16). Catalysed by acetyl-CoA acyltransferase: MARIT_0940.
3-Oxo-OPC6-CoA <=> OPC4-CoA. OPC4-CoA + Acetyl-CoA <=> CoA + 3-Oxo-OPC6-CoA (R07895, EC 2.3.1.16). Catalysed by acetyl-CoA acyltransferase: MARIT_0940.
3-Oxo-OPC4-CoA <=> (+)-7-Isojasmonic acid CoA. (+)-7-Isojasmonic acid CoA + Acetyl-CoA <=> CoA + 3-Oxo-OPC4-CoA (R07899, EC 2.3.1.16). Catalysed by acetyl-CoA acyltransferase: MARIT_0940.
Pyruvate <=> Oxaloacetate. ATP + Pyruvate + HCO3- <=> ADP + Orthophosphate + Oxaloacetate (R00344, EC 6.4.1.1). Catalysed by pyruvate carboxylase: pycA (MARIT_1970).
(2S)-Ethylmalonyl-CoA <=> (2R)-Ethylmalonyl-CoA (R09979, EC 5.1.99.1). Catalysed by methylmalonyl-CoA/ethylmalonyl-CoA epimerase: yqjC.
2-Oxoglutarate <=> L-Glutamate. L-Glutamate + NADP+ + H2O <=> 2-Oxoglutarate + Ammonia + NADPH + H+ (R00248, EC 1.4.1.13, 1.4.1.4). Catalysed by glutamate dehydrogenase (NADP+): gdhA (MARIT_0249); glutamate synthase (NADPH) large chain: gltB (MARIT_2549); glutamate synthase (NADPH) small chain: gltD (MARIT_2550).
D-Erythrose 4-phosphate + Glycerone phosphate <=> Sedoheptulose 1,7-bisphosphate. Sedoheptulose 1,7-bisphosphate <=> Glycerone phosphate + D-Erythrose 4-phosphate (R01829, EC 4.1.2.13). Catalysed by fructose-bisphosphate aldolase, class II: fbaA.
Glutaryl-CoA <=> Crotonoyl-CoA. Glutaryl-CoA + Electron-transferring flavoprotein <=> Crotonoyl-CoA + Reduced electron-transferring flavoprotein + CO2 (R02488, EC 1.3.8.6). Catalysed by glutaryl-CoA dehydrogenase: MARIT_3145.
L-2-Aminoadipate 6-semialdehyde <=> L-2-Aminoadipate (R13037). Catalysed by L-aminoadipate-semialdehyde dehydrogenase: MARIT_3063.
L-Serine <=> Hydroxypyruvate. L-Serine + Glyoxylate <=> Hydroxypyruvate + Glycine (R00588, EC 2.6.1.45). Catalysed by alanine-glyoxylate transaminase / serine-glyoxylate transaminase / serine-pyruvate transaminase: MARIT_2551.
alpha-D-Glucose 6-phosphate <=> beta-D-Glucose 6-phosphate (R02739, EC 5.3.1.9). Catalysed by glucose-6-phosphate isomerase: pgi.
Glyoxylate + L-Glutamate <=> 2-Oxoglutarate + Glycine. Glycine + 2-Oxoglutarate <=> Glyoxylate + L-Glutamate (R00372, EC 2.6.1.44). Catalysed by alanine-glyoxylate transaminase / serine-glyoxylate transaminase / serine-pyruvate transaminase: MARIT_2551.
Glyoxylate <=> Glycine. L-Alanine + Glyoxylate <=> Pyruvate + Glycine (R00369, EC 2.6.1.44). Catalysed by alanine-glyoxylate transaminase / serine-glyoxylate transaminase / serine-pyruvate transaminase: MARIT_2551.
Uridine <=> alpha-D-Ribose 1-phosphate. Uridine + Orthophosphate <=> Uracil + alpha-D-Ribose 1-phosphate (R01876, EC 2.4.2.3). Catalysed by uridine phosphorylase: udp (MARIT_1719).
2-Methoxy-6-all-trans-polyprenyl-1,4-benzoquinol <=> 5-Methoxy-2-methyl-3-(all-trans-polyprenyl)benzene-1,4-diol. S-Adenosyl-L-methionine + 2-Methoxy-6-all-trans-polyprenyl-1,4-benzoquinol <=> S-Adenosyl-L-homocysteine + 5-Methoxy-2-methyl-3-(all-trans-polyprenyl)benzene-1,4-diol (R09737, EC 2.1.1.201). Catalysed by demethylmenaquinone methyltransferase / 2-methoxy-6-polyprenyl-1,4-benzoquinol methylase: ubiE.
UDP-glucose <=> UDP-glucuronate. UDP-glucose + H2O + 2 NAD+ <=> UDP-glucuronate + 2 NADH + 2 H+ (R00286, EC 1.1.1.22). Catalysed by UDPglucose 6-dehydrogenase: udg (MARIT_2535).
Cob(II)yrinate a,c diamide <=> Adenosyl cobyrinate a,c diamide. 2 ATP + 2 Cob(II)yrinate a,c diamide + [Reduced NADPH---hemoprotein reductase] <=> 2 Triphosphate + 2 Adenosyl cobyrinate a,c diamide + [Oxidized NADPH---hemoprotein reductase] (R12184, EC 2.5.1.17). Catalysed by cob(I)alamin adenosyltransferase: yvqK (MARIT_1893).
Phenylacetyl-CoA <=> 2-(1,2-Epoxy-1,2-dihydrophenyl)acetyl-CoA. Phenylacetyl-CoA + Oxygen + NADPH + H+ <=> 2-(1,2-Epoxy-1,2-dihydrophenyl)acetyl-CoA + H2O + NADP+ (R09838, EC 1.14.13.149). Catalysed by ring-1,2-phenylacetyl-CoA epoxidase subunit PaaE: paaE (MARIT_0224).
(3S)-3-Hydroxyadipyl-CoA <=> 3-Oxoadipyl-CoA. (3S)-3-Hydroxyadipyl-CoA + NAD+ <=> 3-Oxoadipyl-CoA + NADH + H+ (R06941, EC 1.1.1.157). Catalysed by 3-hydroxybutyryl-CoA dehydrogenase: MARIT_0437, hbd (MARIT_1725).
3-Oxoadipyl-CoA <=> Succinyl-CoA. Succinyl-CoA + Acetyl-CoA <=> CoA + 3-Oxoadipyl-CoA (R00829, EC 2.3.1.16). Catalysed by acetyl-CoA acyltransferase: MARIT_0940.
Coproporphyrin III <=> Fe-coproporphyrin III. Fe-coproporphyrin III + 2 H+ <=> Coproporphyrin III + Fe2+ (R11329, EC 4.99.1.9). Catalysed by protoporphyrin/coproporphyrin ferrochelatase: hemH.
Glycine <=> Iminoglycine. Glycine + Oxygen <=> Iminoglycine + Hydrogen peroxide (R07463, EC 1.4.3.19). Catalysed by glycine oxidase: MARIT_0758.
L-Leucine <=> 4-Methyl-2-oxopentanoate. L-Leucine + 2-Oxoglutarate <=> 4-Methyl-2-oxopentanoate + L-Glutamate (R01090, EC 2.6.1.42). Catalysed by branched-chain amino acid aminotransferase: ilvE, MARIT_1303.
3-Methylcrotonyl-CoA <=> 3-Methylglutaconyl-CoA. ATP + 3-Methylcrotonyl-CoA + HCO3- <=> ADP + Orthophosphate + 3-Methylglutaconyl-CoA (R04138, EC 6.4.1.4). Catalysed by 3-methylcrotonyl-CoA carboxylase beta subunit: MARIT_2183.
(S)-3-Hydroxy-3-methylglutaryl-CoA <=> Acetoacetate. (S)-3-Hydroxy-3-methylglutaryl-CoA <=> Acetyl-CoA + Acetoacetate (R01360, EC 4.1.3.4). Catalysed by hydroxymethylglutaryl-CoA lyase: MARIT_1669.
D-Glyceraldehyde 3-phosphate + Pyruvate <=> 1-Deoxy-D-xylulose 5-phosphate. Pyruvate + D-Glyceraldehyde 3-phosphate <=> 1-Deoxy-D-xylulose 5-phosphate + CO2 (R05636, EC 2.2.1.7). Catalysed by 1-deoxy-D-xylulose-5-phosphate synthase: dxs (MARIT_0227).
Oxaloacetate <=> L-Aspartate. L-Aspartate + 2-Oxoglutarate <=> Oxaloacetate + L-Glutamate (R00355, EC 2.6.1.1). Catalysed by aspartate aminotransferase: MARIT_1675, aspC.
Coenzyme M 7-mercaptoheptanoylthreonine-phosphate heterodisulfide <=> Coenzyme B + Coenzyme M. Coenzyme M 7-mercaptoheptanoylthreonine-phosphate heterodisulfide + Dihydromethanophenazine <=> Coenzyme B + Coenzyme M + Methanophenazine (R04540, EC 1.8.98.1). Catalysed by heterodisulfide reductase subunit D: MARIT_1250.
Anthraniloyl-CoA <=> 2-Methylquinolin-4-ol. Anthraniloyl-CoA + 2 Malonyl-CoA <=> 2-Methylquinolin-4-ol + 3 CO2 + 3 CoA (R12049, EC 2.3.1.-). Catalysed by acyl carrier protein: acpP (MARIT_0334).
Indoleglycerol phosphate <=> Indole. Indoleglycerol phosphate <=> Indole + D-Glyceraldehyde 3-phosphate (R02340, EC 4.2.1.20). Catalysed by tryptophan synthase alpha chain: trpA; tryptophan synthase beta chain: trpB.
Nitric oxide <=> Nitrous oxide. 2 Nitric oxide + 2 Ferrocytochrome c + 2 H+ <=> Nitrous oxide + 2 Ferricytochrome c + H2O (R00294, EC 1.7.2.5). Catalysed by nitric oxide reductase subunit B: norBC (MARIT_0474).
Acetate <=> Acetyl-CoA. ATP + Acetate + CoA <=> AMP + Diphosphate + Acetyl-CoA (R00235, EC 6.2.1.1). Catalysed by acetyl-CoA synthetase: acs (MARIT_1369).
5,10-Methylenetetrahydrofolate <=> 5-Methyltetrahydrofolate. 5-Methyltetrahydrofolate + NAD+ <=> 5,10-Methylenetetrahydrofolate + NADH + H+ (R07168, EC 1.5.1.54). Catalysed by methylenetetrahydrofolate reductase (NADH): metF (MARIT_2618).
2-Oxo-3-hydroxy-4-phosphobutanoate <=> O-Phospho-4-hydroxy-L-threonine. O-Phospho-4-hydroxy-L-threonine + 2-Oxoglutarate <=> 2-Oxo-3-hydroxy-4-phosphobutanoate + L-Glutamate (R05085, EC 2.6.1.52). Catalysed by phosphoserine aminotransferase: serC.
3-Amino-2-oxopropyl phosphate <=> Pyridoxine phosphate. 3-Amino-2-oxopropyl phosphate + 1-Deoxy-D-xylulose 5-phosphate <=> Pyridoxine phosphate + Orthophosphate + 2 H2O (R05838, EC 2.6.99.2). Catalysed by pyridoxine 5-phosphate synthase: pdxJ (MARIT_2664).
Pyridoxine phosphate <=> Pyridoxal phosphate. Pyridoxine phosphate + Oxygen <=> Hydrogen peroxide + Pyridoxal phosphate (R00278, EC 1.4.3.5). Catalysed by pyridoxamine 5'-phosphate oxidase: pdxH (MARIT_2323).
Thiamin monophosphate <=> Thiamine. Thiamin monophosphate + H2O <=> Thiamine + Orthophosphate (R02135, EC 3.1.3.100). Catalysed by ribosome biogenesis GTPase / thiamine phosphate phosphatase: rsgA (MARIT_2629).
Thiamine <=> Thiamin diphosphate. ATP + Thiamine <=> AMP + Thiamin diphosphate (R00619, EC 2.7.6.2). Catalysed by thiamine pyrophosphokinase: MARIT_2597.
L-Tryptophan <=> Tryptamine. L-Tryptophan <=> Tryptamine + CO2 (R00685, EC 4.1.1.105, 4.1.1.28). Catalysed by aromatic-L-amino-acid/L-tryptophan decarboxylase: MARIT_1331.
UDP-N-acetyl-alpha-D-glucosamine <=> UDP-2-acetamido-2,6-dideoxy-beta-L-arabino-hexos-4-ulose. UDP-N-acetyl-alpha-D-glucosamine <=> UDP-2-acetamido-2,6-dideoxy-beta-L-arabino-hexos-4-ulose + H2O (R09697, EC 4.2.1.115). Catalysed by UDP-N-acetylglucosamine 4,6-dehydratase: pseB (MARIT_1562), flnA (MARIT_2532).
2-trans,6-trans-Farnesal <=> Farnesoic acid. 2-trans,6-trans-Farnesal + NAD+ + H2O <=> Farnesoic acid + NADH + H+ (R08146, EC 1.2.1.3). Catalysed by aldehyde dehydrogenase (NAD+): aldH.
ADP-glucose <=> Amylose. ADP-glucose + Amylose <=> ADP + Amylose (R02421, EC 2.4.1.21). Catalysed by starch synthase: MARIT_0277.
L-Threonine <=> 2-Oxobutanoate. L-Threonine <=> 2-Oxobutanoate + Ammonia (R00996, EC 4.3.1.19). Catalysed by threonine dehydratase: ilvA (MARIT_1431).
7,8-Dihydroneopterin 3'-triphosphate <=> 6-Pyruvoyltetrahydropterin. 7,8-Dihydroneopterin 3'-triphosphate <=> 6-Pyruvoyltetrahydropterin + Triphosphate (R04286, EC 4.2.3.12). Catalysed by 6-pyruvoyltetrahydropterin/6-carboxytetrahydropterin synthase: MARIT_0069, MARIT_1223.
L-Serine <=> O-Acetyl-L-serine. L-Serine + Acetyl-CoA <=> O-Acetyl-L-serine + CoA (R00586, EC 2.3.1.30). Catalysed by serine O-acetyltransferase: cysE (MARIT_2614).
L-Tyrosine <=> Tyramine. L-Tyrosine <=> Tyramine + CO2 (R00736, EC 4.1.1.28). Catalysed by aromatic-L-amino-acid/L-tryptophan decarboxylase: MARIT_1331.
Ammonia <=> L-Glutamine. ATP + L-Glutamate + Ammonia <=> ADP + Orthophosphate + L-Glutamine (R00253, EC 6.3.1.2). Catalysed by glutamine synthetase: glnA (MARIT_2467), glnII (MARIT_2468).
2,4-Bis(acetamido)-2,4,6-trideoxy-beta-L-altropyranose <=> Pseudaminic acid. 2,4-Bis(acetamido)-2,4,6-trideoxy-beta-L-altropyranose + Phosphoenolpyruvate + H2O <=> Pseudaminic acid + Orthophosphate (R09841, EC 2.5.1.97). Catalysed by pseudaminic acid synthase: pseI (MARIT_1555).
(2R)-3-Sulfolactate <=> 3-Sulfopyruvate. (2R)-3-Sulfolactate + NAD+ <=> 3-Sulfopyruvate + NADH + H+ (R07136, EC 1.1.1.37). Catalysed by malate dehydrogenase: mdh.
N-Acetylornithine <=> L-Ornithine. N-Acetylornithine + H2O <=> Acetate + L-Ornithine (R00669, EC 3.5.1.16). Catalysed by acetylornithine deacetylase: argE.
L-Arginine <=> L-Ornithine + Urea. L-Arginine + H2O <=> L-Ornithine + Urea (R00551, EC 3.5.3.1). Catalysed by arginase: argI (MARIT_2335).
3-Dehydrosphinganine <=> Sphinganine. Sphinganine + NADP+ <=> 3-Dehydrosphinganine + NADPH + H+ (R02978, EC 1.1.1.102). Catalysed by 3-dehydrosphinganine reductase: MARIT_2322.
N-Acylsphingosine <=> Sphingosine. N-Acylsphingosine + H2O <=> Fatty acid + Sphingosine (R01494, EC 3.5.1.23). Catalysed by neutral ceramidase: MARIT_2033.
1-Dephospho-KDO2-lipid A <=> 1-PEtN-KDO2-lipid A. Phosphatidylethanolamine + 1-Dephospho-KDO2-lipid A <=> Diacylglycerol + 1-PEtN-KDO2-lipid A (R12202, EC 2.7.8.43). Catalysed by lipid A ethanolaminephosphotransferase: MARIT_2450.
4'-Dephosphorylated 1-PEtN-KDO-lipid A <=> H. pylori KDO-lipid A. 4'-Dephosphorylated 1-PEtN-KDO-lipid A + H2O <=> H. pylori KDO-lipid A + (R)-3-(Tetradecanoyloxy)hexadecanoic acid (R12204, EC 3.1.1.-). Catalysed by lipid A 3-O-deacylase: MARIT_1197.
L-Serine <=> Pyruvate. L-Serine <=> Pyruvate + Ammonia (R00220, EC 4.3.1.17, 4.3.1.19). Catalysed by L-serine dehydratase: sdaA (MARIT_1238); threonine dehydratase: ilvA.
3-Aminopropanal <=> beta-Alanine. 3-Aminopropanal + NAD+ + H2O <=> beta-Alanine + NADH + H+ (R00904, EC 1.2.1.3). Catalysed by aldehyde dehydrogenase (NAD+): aldH.
8-Amino-7-(carboxyamino)nonanoate <=> Dethiobiotin. 8-Amino-7-(carboxyamino)nonanoate + ATP <=> Dethiobiotin + ADP + Orthophosphate (R12934, EC 6.3.3.3). Catalysed by dethiobiotin synthetase: bioD.
CDP-4-dehydro-6-deoxy-D-glucose <=> CDP-4-dehydro-3,6-dideoxy-D-glucose. CDP-4-dehydro-3,6-dideoxy-D-glucose + NAD+ + H2O <=> CDP-4-dehydro-6-deoxy-D-glucose + NADH + H+ (R03391, EC 1.17.1.1). Catalysed by CDP-4-dehydro-6-deoxyglucose reductase, E1: MARIT_3152.
CDP-4-dehydro-6-deoxy-D-glucose <=> CDP-4-dehydro-3,6-dideoxy-D-glucose. CDP-4-dehydro-3,6-dideoxy-D-glucose + NADP+ + H2O <=> CDP-4-dehydro-6-deoxy-D-glucose + NADPH + H+ (R03392, EC 1.17.1.1). Catalysed by CDP-4-dehydro-6-deoxyglucose reductase, E1: MARIT_3152.
L-Histidine <=> Hercynine. L-Histidine + 3 S-Adenosyl-L-methionine + H+ <=> Hercynine + 3 S-Adenosyl-L-homocysteine (R01169, EC 2.1.1.44). Catalysed by L-histidine Nalpha-methyltransferase: MARIT_2027.
